One subsystem of Path2Models BMID000000141694, a genome-scale metabolic model of Methanoplanus petrolearius (strain DSM 11571 / OCM 486 / SEBR 4847): 41 reactions and 145 genes.
The model assigns no subsystems; reactions are grouped by the KEGG pathway of their KEGG reaction, so a group may be only a fragment of its pathway. Arrows are two-way because the pipeline did not curate directions.

1. D-fructose-1,6-bisphosphate D-glyceraldehyde-3-phosphate-lyase (glycerone-phosphate-forming), EC 4.1.2.13
   D-fructofuranose 1,6-bisphosphate(4-) ⇌ D-glyceraldehyde 3-phosphate + glycerone phosphate  (intracellular)
   Genes: MPET_RS06790 or MPET_RS13655 or MPET_RS13660 or MetaCyc_GHOF_2763_MONOMER or MetaCyc_GHOF_2764_MONOMER

2. D-Fructose-1,6-bisphosphate 1-phosphohydrolase, EC 3.1.3.11
   H2O + D-fructofuranose 1,6-bisphosphate(4-) ⇌ beta-D-fructofuranose 6-phosphate(2-) + phosphate  (intracellular)
   Genes: MPET_RS08540 or MetaCyc_GHOF_1721_MONOMER

3. D-arabino-hex-3-ulose-6-phosphate isomerase, EC 5.3.1.27
   beta-D-fructofuranose 6-phosphate(2-) ⇌ D-arabino-hex-3-ulose 6-phosphate(2-)  (intracellular)
   Genes: MPET_RS03435 or hxlB or MetaCyc_GHOF_163_MONOMER or MetaCyc_GHOF_1358_MONOMER

4. D-arabino-hex-3-ulose-6-phosphate formaldehyde-lyase (D-ribulose-5-phosphate-forming), EC 4.1.2.-, 4.1.2.43
   D-ribulose 5-phosphate(2-) + formaldehyde ⇌ D-arabino-hex-3-ulose 6-phosphate(2-)  (intracellular)
   Genes: MPET_RS03435 or MPET_RS04080

5. ATP:D-fructose-6-phosphate 1-phosphotransferase, EC 2.7.1.11
   H(+) + D-fructofuranose 1,6-bisphosphate(4-) + ADP ⇌ ATP + beta-D-fructofuranose 6-phosphate(2-)  (intracellular)
   Genes: MPET_RS08540

6. phosphate:oxaloacetate carboxy-lyase (adding phosphate;phosphoenolpyruvate-forming), EC 4.1.1.31
   H(+) + oxaloacetate + phosphate ⇌ CO(2) + H2O + phosphoenolpyruvate  (intracellular)
   Genes: ppcA

7. pyruvate:ferredoxin 2-oxidoreductase (CoA-acetylating), EC 1.2.7.-, 1.2.7.1
   H(+) + CO(2) + reduced ferredoxin + acetyl-CoA(4-) ⇌ CoA + oxidized ferredoxin + pyruvate  (intracellular)
   Genes: MPET_RS02880 or porA or MPET_RS02890 or MPET_RS02895 or MPET_RS13435 or porD or MPET_RS13445 or MPET_RS13450 or MPET_RS13115 or MetaCyc_GHOF_580_MONOMER or MetaCyc_GHOF_581_MONOMER or MetaCyc_GHOF_2319_MONOMER or MetaCyc_GHOF_2720_MONOMER or MetaCyc_GHOF_2721_MONOMER or MetaCyc_GHOF_2739_MONOMER

8. carbon-monoxide,water:ferredoxin oxidoreductase, EC 1.2.7.4
   CO(2) + reduced ferredoxin ⇌ oxidized ferredoxin + H2O + carbon monoxide(1+)  (intracellular)
   Genes: cooS

9. carbon monoxide dehydrogenase/acetyl-CoA synthase (CODH/ACS), EC 1.2.7.4, 1.2.99.2, 2.1.1.245, 2.3.1.-, 2.3.1.169
   H(+) + acetyl-CoA(4-) + 5,6,7,8-tetrahydromethanopterin(3-) ⇌ CoA + 5-methyl-5,6,7,8-tetrahydromethanopterin + carbon monoxide(1+)  (intracellular)
   Genes: cooS

10. 5,10-Methylenetetrahydromethanopterin:coenzyme-F420 oxidoreductase, EC 1.5.99.11
   H(+) + reduced coenzyme F420 + 5,10-methylenetetrahydromethanopterin(3-) ⇌ H(+) + 5-methyl-5,6,7,8-tetrahydromethanopterin + coenzyme gamma-F420-2(4-)  (intracellular)
   Genes: MPET_RS11005

11. 5-Methyl-5,6,7,8-tetrahydromethanopterin:2-mercaptoethanesulfonate 2-methyltransferas, EC 2.1.1.86
   5,6,7,8-tetrahydromethanopterin(3-) + methyl-CoM(1-) ⇌ 5-methyl-5,6,7,8-tetrahydromethanopterin + coenzyme M  (intracellular)
   Genes: mtrH or mtrA or MPET_RS12160 or mtrA or mtrB or mtrC or mtrD or mtrE or MPET_RS12890 or MetaCyc_GHOF_2464_MONOMER or MetaCyc_GHOF_2465_MONOMER or MetaCyc_GHOF_2467_MONOMER or MetaCyc_GHOF_2463_MONOMER or MetaCyc_GHOF_2466_MONOMER or MetaCyc_GHOF_2468_MONOMER or MetaCyc_GHOF_2469_MONOMER or MetaCyc_GHOF_2470_MONOMER or MetaCyc_GHOF_2611_MONOMER

12. Coenzyme B:coenzyme M:methanophenazine oxidoreductase, EC 1.8.98.1
   methanophenazine + coenzyme M + Coenzyme B ⇌ CoM-S-S-CoB(4-) + dihydromethanophenazine  (intracellular)
   Genes: MPET_RS12475 or hdrB or hdrC or MPET_RS12505 or hdrB or hdrC

13. 2-(Methylthio)ethanesulfonate:N-(7-thioheptanoyl)-3-O-phosphothreonine S-(2-sulfoethyl)thiotransferase, EC 2.8.4.1
   methyl-CoM(1-) + Coenzyme B ⇌ CoM-S-S-CoB(4-) + methane  (intracellular)
   Genes: atwA or mcrA or mcrG or mcrB or mcrA or mcrG or mcrC or mcrD or mcrB

14. 5,10-Methylenetetrahydromethanopterin:coenzyme-F420 oxidoreductase, EC 1.12.98.2, 1.5.99.9
   H(+) + reduced coenzyme F420 + 5,10-(methanylylidene)tetrahydromethanopterin(2-) ⇌ 2 H(+) + coenzyme gamma-F420-2(4-) + 5,10-methylenetetrahydromethanopterin(3-)  (intracellular)
   Genes: MPET_RS11030 or hmd

15. R08058, EC 4.3.-.-
   H2O + 5,10-methylenetetrahydromethanopterin(3-) ⇌ formaldehyde + 5,6,7,8-tetrahydromethanopterin(3-)  (intracellular)
   Genes: MPET_RS04080 or MetaCyc_GHOF_819_MONOMER

16. Formylmethanofuran:5,6,7,8-tetrahydromethanopterin 5-formyltransferase, EC 2.3.1.101
   H(+) + N-formylmethanofuran(5-) + 5,6,7,8-tetrahydromethanopterin(3-) ⇌ methanofuranate(4-) + N(5)-formyl-5,6,7,8-tetrahydromethanopterin(3-)  (intracellular)
   Genes: fhcD or MetaCyc_GHOF_1095_MONOMER or MetaCyc_GHOF_2538_MONOMER

17. R08060, EC 1.2.99.5
   N-formylmethanofuran(5-) + H2O ⇌ methanofuranate(4-) + formate  (intracellular)
   Genes: MPET_RS00150 or MPET_RS06115 or MPET_RS07670 or MPET_RS08260 or MPET_RS08265 or MPET_RS08275 or MPET_RS08280 or MPET_RS08285 or MPET_RS12220 or MPET_RS12290 or MPET_RS12295 or MPET_RS12450 or MPET_RS12455 or MPET_RS12460 or MPET_RS12465 or MPET_RS12490 or Mpet_2475 or MPET_RS12520

18. Formylmethanofuran:(acceptor) oxidoreductase, EC 1.2.99.5
   4 H(+) + methanofuranate(4-) + CO(2) + AH2 ⇌ N-formylmethanofuran(5-) + H2O + an oxidized electron acceptor  (intracellular)
   Genes: MPET_RS00150 or MPET_RS06115 or MPET_RS07670 or MPET_RS08260 or MPET_RS08265 or MPET_RS08275 or MPET_RS08280 or MPET_RS08285 or MPET_RS12220 or MPET_RS12290 or MPET_RS12295 or MPET_RS12450 or MPET_RS12455 or MPET_RS12460 or MPET_RS12465 or MPET_RS12490 or Mpet_2475 or MPET_RS12520 or MetaCyc_GHOF_30_MONOMER or MetaCyc_GHOF_1544_MONOMER or MetaCyc_GHOF_1665_MONOMER or MetaCyc_GHOF_1666_MONOMER or MetaCyc_GHOF_1669_MONOMER or MetaCyc_GHOF_2028_MONOMER or MetaCyc_GHOF_2491_MONOMER or MetaCyc_GHOF_2492_MONOMER or MetaCyc_GHOF_2523_MONOMER or MetaCyc_GHOF_2524_MONOMER or MetaCyc_GHOF_1667_MONOMER or MetaCyc_GHOF_2477_MONOMER or MetaCyc_GHOF_2522_MONOMER

19. Formate:NAD+ oxidoreductase, EC 1.2.1.2
   formate + NAD(+) ⇌ NADH(2-) + CO(2)  (intracellular)
   Genes: MPET_RS05310 or MPET_RS08250 or fdhF or MetaCyc_GHOF_1062_MONOMER or MetaCyc_GHOF_1662_MONOMER or MetaCyc_GHOF_1061_MONOMER or MetaCyc_GHOF_1073_MONOMER or MetaCyc_GHOF_1661_MONOMER

20. sulfopyruvate carboxy-lyase, EC 4.1.1.79
   H(+) + 3-sulfonatopyruvate(2-) ⇌ CO(2) + sulfoacetaldehyde  (intracellular)
   Genes: comE

21. formate:NADP+ oxidoreductase, EC 1.2.1.2, 1.2.1.43
   formate + NADP(+) ⇌ CO(2) + NADPH  (intracellular)
   Genes: MPET_RS05310 or MPET_RS08250 or fdhF or MetaCyc_GHOF_1062_MONOMER or MetaCyc_GHOF_1662_MONOMER

22. (S)-malate:NAD+ oxidoreductase, EC 1.1.1.299, 1.1.1.37, 1.1.1.38
   H(+) + NADH(2-) + oxaloacetate ⇌ NAD(+) + (S)-malate  (intracellular)
   Genes: MPET_RS00830 or MPET_RS09740

23. 3-Phospho-D-glycerate:NAD+ 2-oxidoreductase, EC 1.1.1.95
   H(+) + NADH(2-) + 3-phospho-hydroxypyruvate ⇌ 3-phospho-D-glycerate + NAD(+)  (intracellular)
   Genes: serA or MetaCyc_GHOF_349_MONOMER

24. 2-Phospho-D-glycerate 2,3-phosphomutase, EC 5.4.2.1, 5.4.2.4
   3-phospho-D-glycerate ⇌ 2-phospho-D-glycerate  (intracellular)
   Genes: MPET_RS00345 or gpmA or MetaCyc_GHOF_68_MONOMER

25. 2-phospho-D-glycerate hydro-lyase (phosphoenolpyruvate-forming), EC 4.2.1.11
   H2O + phosphoenolpyruvate ⇌ 2-phospho-D-glycerate  (intracellular)
   Genes: eno or MetaCyc_GHOF_674_MONOMER

26. 5,10-Methenyltetrahydromethanopterin 10-hydrolase (decyclizing), EC 3.5.4.27
   H2O + 5,10-(methanylylidene)tetrahydromethanopterin(2-) ⇌ H(+) + N(5)-formyl-5,6,7,8-tetrahydromethanopterin(3-)  (intracellular)
   Genes: mch or MetaCyc_GHOF_65_MONOMER

27. 5,10-methylenetetrahydromethanopterin:glycine hydroxymethyltransferase, EC 2.1.2.-, 2.1.2.1
   H2O + glycine + 5,10-methylenetetrahydromethanopterin(3-) ⇌ L-serine + 5,6,7,8-tetrahydromethanopterin(3-)  (intracellular)
   Genes: glyA

28. 5,10-Methylenetetrahydrofolate:glycine hydroxymethyltransferase, EC 2.1.2.1
   (6R)-5,10-methylenetetrahydrofolate + H2O + glycine ⇌ L-serine + (6S)-5,6,7,8-tetrahydrofolate  (intracellular)
   Genes: glyA or MetaCyc_GHOF_1253_MONOMER or MetaCyc_GHOF_734_MONOMER

29. L-Serine:glyoxylate aminotransferase, EC 2.6.1.45
   L-serine + glyoxylate ⇌ glycine + 3-hydroxypyruvate  (intracellular)
   Genes: glyA

30. O-phospho-L-serine phosphohydrolase, EC 3.1.3.2, 3.1.3.26, 3.1.3.3, 3.1.3.8
   H2O + O-phospho-L-serine ⇌ L-serine + phosphate  (intracellular)
   Genes: MetaCyc_GHOF_1322_MONOMER

31. R08059, EC 1.5.1.-
   NADPH + 5,10-(methanylylidene)tetrahydromethanopterin(2-) ⇌ NADP(+) + 5,10-methylenetetrahydromethanopterin(3-)  (intracellular)
   Genes: hmd or MPET_RS11030

32. hydrogen:N5,N10-methenyltetraydromethanopterin oxidoreductase, EC 1.12.98.2, 1.5.99.9
   H(+) + 5,10-methylenetetrahydromethanopterin(3-) ⇌ 5,10-(methanylylidene)tetrahydromethanopterin(2-) + H2  (intracellular)
   Genes: MetaCyc_GHOF_2044_MONOMER

33. Hydrogen:Coenzyme F420 oxidoreductase, EC 1.12.98.1
   H(+) + reduced coenzyme F420 ⇌ H(+) + coenzyme gamma-F420-2(4-) + H2  (intracellular)
   Genes: frhA or frhD or frhG or frhB or MPET_RS06395 or frhD or MetaCyc_GHOF_601_MONOMER or MetaCyc_GHOF_604_MONOMER or MetaCyc_GHOF_603_MONOMER or MetaCyc_GHOF_1288_MONOMER

34. L-glutamate:coenzyme F420-1 ligase (GDP-forming), EC 6.3.2.34
   H(+) + coenzyme F420-1(3-) + GTP + L-glutamate ⇌ H(+) + GDP(2-) + coenzyme gamma-F420-2(4-) + phosphate  (intracellular)
   Genes: MPET_RS06140

35. L-glutamate:coenzyme F420-0 ligase (GDP-forming), EC 6.3.2.31
   H(+) + F420-0(2-) + GTP + L-glutamate ⇌ H(+) + coenzyme F420-1(3-) + GDP(2-) + phosphate  (intracellular)
   Genes: MPET_RS06140

36. ATP:pyruvate,water phosphotransferase, EC 2.7.9.2
   H2O + pyruvate + ATP ⇌ 2 H(+) + AMP + phosphoenolpyruvate + phosphate  (intracellular)
   Genes: ppsA or MetaCyc_GHOF_348_MONOMER

37. (2S)-lactyl-2-diphospho-5'-guanosine:7,8-didemethyl-8-hydroxy-5-deazariboflavin lactylphosphotransferase, EC 2.7.8.28
   H(+) + GMP(3-) + F420-0(2-) ⇌ 7,8-didemethyl-8-hydroxy-5-deazariboflavin + L-lactyl-2-diphospho-5'-guanosine  (intracellular)
   Genes: cofD or MPET_RS09550 or MetaCyc_GHOF_1927_MONOMER

38. 4-hydroxyphenylpyruvate:5-amino-6-(D-ribitylamino)uracil 4-hydroxybenzyltransferase, EC 2.5.1.77
   3 H(+) + NH4(+) + 7,8-didemethyl-8-hydroxy-5-deazariboflavin + oxalate(2-) + 2 5'-deoxyadenosine + 2 L-methionine zwitterion ⇌ H(+) + 3-(4-hydroxyphenyl)pyruvate + 2 S-adenosyl-L-methionine + H2O + 5-amino-6-(D-ribitylamino)uracil  (intracellular)
   Genes: cofG or cofH or MetaCyc_GHOF_336_MONOMER or MetaCyc_GHOF_725_MONOMER or MetaCyc_GHOF_2635_MONOMER

39. GTP:2-phospho-L-lactate guanylyltransferase, EC 2.7.7.68
   H(+) + (2S)-2-phospholactate + GTP ⇌ diphosphate(3-) + L-lactyl-2-diphospho-5'-guanosine  (intracellular)
   Genes: cofC or MetaCyc_GHOF_730_MONOMER

40. Acetate:CoA ligase (AMP-forming), EC 6.2.1.1
   diphosphate(3-) + AMP + acetyl-CoA(4-) ⇌ CoA + acetate + ATP  (intracellular)
   Genes: MPET_RS05525 or MPET_RS05530 or acs or MetaCyc_GHOF_2683_MONOMER

41. 3-Phosphoserine:2-oxoglutarate aminotransferase, EC 2.6.1.52
   2-oxoglutarate + O-phospho-L-serine ⇌ 3-phospho-hydroxypyruvate + L-glutamate  (intracellular)

Genes: MPET_RS06790, MPET_RS13655, MPET_RS13660, MetaCyc_GHOF_2763_MONOMER, MetaCyc_GHOF_2764_MONOMER, eno, MetaCyc_GHOF_674_MONOMER, MPET_RS00345, gpmA, MetaCyc_GHOF_68_MONOMER, MPET_RS08540, MetaCyc_GHOF_1721_MONOMER, MPET_RS02880, porA, MPET_RS02890, MPET_RS02895, MPET_RS13435, porD, MPET_RS13445, MPET_RS13450, MPET_RS13115, MetaCyc_GHOF_580_MONOMER, MetaCyc_GHOF_581_MONOMER, MetaCyc_GHOF_2319_MONOMER, MetaCyc_GHOF_2720_MONOMER, MetaCyc_GHOF_2721_MONOMER, MetaCyc_GHOF_2739_MONOMER, MPET_RS05525, MPET_RS05530, acs, MetaCyc_GHOF_2683_MONOMER, MPET_RS00830, MPET_RS09740, MPET_RS03435, MPET_RS04080, hxlB, MetaCyc_GHOF_163_MONOMER, MetaCyc_GHOF_1358_MONOMER, serA, MetaCyc_GHOF_349_MONOMER, glyA, MetaCyc_GHOF_1253_MONOMER, MetaCyc_GHOF_734_MONOMER, ppcA, ppsA, MetaCyc_GHOF_348_MONOMER, MPET_RS05310, MPET_RS08250, fdhF, MetaCyc_GHOF_1062_MONOMER, MetaCyc_GHOF_1662_MONOMER, MetaCyc_GHOF_1061_MONOMER, MetaCyc_GHOF_1073_MONOMER, MetaCyc_GHOF_1661_MONOMER, cooS, MetaCyc_GHOF_819_MONOMER, MPET_RS11030, hmd, mch, MetaCyc_GHOF_65_MONOMER, fhcD, MetaCyc_GHOF_1095_MONOMER, MetaCyc_GHOF_2538_MONOMER, MPET_RS00150, MPET_RS06115, MPET_RS07670, MPET_RS08260, MPET_RS08265, MPET_RS08275, MPET_RS08280, MPET_RS08285, MPET_RS12220, MPET_RS12290, MPET_RS12295, MPET_RS12450, MPET_RS12455, MPET_RS12460, MPET_RS12465, MPET_RS12490, Mpet_2475, MPET_RS12520, MPET_RS11005, frhA, frhD, frhG, frhB, MPET_RS06395, MetaCyc_GHOF_601_MONOMER, MetaCyc_GHOF_604_MONOMER, MetaCyc_GHOF_603_MONOMER, MetaCyc_GHOF_1288_MONOMER, atwA, mcrA, mcrG, mcrB, mcrC, mcrD, mtrH, mtrA, MPET_RS12160, mtrB, mtrC, mtrD, mtrE, MPET_RS12890, MetaCyc_GHOF_2464_MONOMER, MetaCyc_GHOF_2465_MONOMER, MetaCyc_GHOF_2467_MONOMER, MetaCyc_GHOF_2463_MONOMER, MetaCyc_GHOF_2466_MONOMER, MetaCyc_GHOF_2468_MONOMER, MetaCyc_GHOF_2469_MONOMER, MetaCyc_GHOF_2470_MONOMER, MetaCyc_GHOF_2611_MONOMER, MPET_RS12475, hdrB, hdrC, MPET_RS12505, comE, MetaCyc_GHOF_30_MONOMER, MetaCyc_GHOF_1544_MONOMER, MetaCyc_GHOF_1665_MONOMER, MetaCyc_GHOF_1666_MONOMER, MetaCyc_GHOF_1669_MONOMER, MetaCyc_GHOF_2028_MONOMER, MetaCyc_GHOF_2491_MONOMER, MetaCyc_GHOF_2492_MONOMER, MetaCyc_GHOF_2523_MONOMER, MetaCyc_GHOF_2524_MONOMER, MetaCyc_GHOF_1667_MONOMER, MetaCyc_GHOF_2477_MONOMER, MetaCyc_GHOF_2522_MONOMER, cofG, cofH, MetaCyc_GHOF_336_MONOMER, MetaCyc_GHOF_725_MONOMER, MetaCyc_GHOF_2635_MONOMER, cofD, MPET_RS09550, MetaCyc_GHOF_1927_MONOMER, cofC, MetaCyc_GHOF_730_MONOMER, MPET_RS06140, MetaCyc_GHOF_2044_MONOMER, MetaCyc_GHOF_1322_MONOMER

Subsystem: Methane metabolism